A KEGG organism pathway
Organism: Streptococcus iniae SF1 (Prokaryotes > Bacteria > Bacilli > Streptococcus) (part 4 of 4)
Projected from a reference pathway through KEGG orthologs, so not all of it need apply to this organism.

Further reactions
* D-Galactosamine 6-phosphate <=> D-Tagatose 6-phosphate. D-Galactosamine 6-phosphate + H2O <=> D-Tagatose 6-phosphate + Ammonia (R08365, EC 3.5.99.-). Catalysed by D-galactosamine 6-phosphate deaminase/isomerase: K710_0056.
* D-Tagatose 6-phosphate <=> D-Tagatose 1,6-bisphosphate. D-Tagatose 6-phosphate + ATP <=> D-Tagatose 1,6-bisphosphate + ADP (R03236, EC 2.7.1.11). Catalysed by 6-phosphofructokinase 1: K710_0938.
* D-Tagatose 1,6-bisphosphate <=> D-Glyceraldehyde 3-phosphate. D-Tagatose 1,6-bisphosphate <=> Glycerone phosphate + D-Glyceraldehyde 3-phosphate (R01069, EC 4.1.2.40). Catalysed by tagatose 1,6-diphosphate aldolase: K710_0057.
* D-Tagatose 6-phosphate <=> D-Tagatose 1,6-bisphosphate. CTP + D-Tagatose 6-phosphate <=> CDP + D-Tagatose 1,6-bisphosphate (R03237, EC 2.7.1.11). Catalysed by 6-phosphofructokinase 1: K710_0938.
* D-Tagatose 6-phosphate <=> D-Tagatose 1,6-bisphosphate. UTP + D-Tagatose 6-phosphate <=> UDP + D-Tagatose 1,6-bisphosphate (R03238, EC 2.7.1.11). Catalysed by 6-phosphofructokinase 1: K710_0938.
* D-Tagatose 6-phosphate <=> D-Tagatose 1,6-bisphosphate. ITP + D-Tagatose 6-phosphate <=> IDP + D-Tagatose 1,6-bisphosphate (R03239, EC 2.7.1.11). Catalysed by 6-phosphofructokinase 1: K710_0938.
* myo-Inositol 4-phosphate <=> myo-Inositol. myo-Inositol 4-phosphate + H2O <=> myo-Inositol + Orthophosphate (R01186, EC 3.1.3.25). Catalysed by myo-inositol-1(or 4)-monophosphatase: K710_0975.
* Glycerone <=> Glycerone phosphate. Phosphoenolpyruvate + Glycerone <=> Pyruvate + Glycerone phosphate (R01012, EC 2.7.1.121). Catalysed by phosphoenolpyruvate---glycerone phosphotransferase subunit DhaK: K710_1434; phosphoenolpyruvate---glycerone phosphotransferase subunit DhaL: K710_1433; phosphoenolpyruvate---glycerone phosphotransferase subunit DhaM: K710_1432.
* 3,4-Dihydroxymandelaldehyde <=> 3,4-Dihydroxyphenylethyleneglycol. 3,4-Dihydroxyphenylethyleneglycol + NAD+ <=> 3,4-Dihydroxymandelaldehyde + NADH + H+ (R04880, EC 1.1.1.1). Catalysed by acetaldehyde dehydrogenase / alcohol dehydrogenase: K710_0073, K710_0228; alcohol dehydrogenase, propanol-preferring: K710_0123.
* 3'-Phosphoadenylyl sulfate <=> Adenylyl sulfate. 3'-Phosphoadenylyl sulfate + H2O <=> Adenylyl sulfate + Orthophosphate (R00508, EC 3.1.3.7). Catalysed by bifunctional oligoribonuclease and PAP phosphatase NrnA: K710_1311.
* Galactitol <=> Galactitol 1-phosphate. Galactitol + Protein N(pi)-phospho-L-histidine <=> Galactitol 1-phosphate + Protein histidine (R05570, EC 2.7.1.200). Catalysed by galactitol PTS system EIIC component: K710_2030.
* Lactose <=> alpha-D-Glucose + D-Galactose. Lactose + H2O <=> alpha-D-Glucose + D-Galactose (R01678, EC 3.2.1.23). Catalysed by beta-galactosidase: K710_1708.
* Raffinose <=> Sucrose. Raffinose + H2O <=> D-Galactose + Sucrose (R01103, EC 3.2.1.22). Catalysed by alpha-galactosidase: K710_0490.
* Raffinose <=> Melibiose. Raffinose + H2O <=> Melibiose + D-Fructose (R02410, EC 3.2.1.26). Catalysed by beta-fructofuranosidase: K710_1804.
* Melibiose <=> D-Glucose. Melibiose + H2O <=> D-Galactose + D-Glucose (R01101, EC 3.2.1.22). Catalysed by alpha-galactosidase: K710_0490.
* Stachyose <=> D-Gal alpha 1->6D-Gal alpha 1->6D-Glucose. Stachyose + H2O <=> D-Gal alpha 1->6D-Gal alpha 1->6D-Glucose + D-Fructose (R03635, EC 3.2.1.26). Catalysed by beta-fructofuranosidase: K710_1804.
* D-Gal alpha 1->6D-Gal alpha 1->6D-Glucose <=> D-Galactose. D-Gal alpha 1->6D-Gal alpha 1->6D-Glucose + H2O <=> D-Galactose + Melibiose (R05549, EC 3.2.1.22). Catalysed by alpha-galactosidase: K710_0490.
* Raffinose <=> Stachyose. Stachyose + H2O <=> Raffinose + D-Galactose (R03634, EC 3.2.1.22). Catalysed by alpha-galactosidase: K710_0490.
* sn-Glycerol 3-phosphate <=> Glycerone phosphate. sn-Glycerol 3-phosphate + NAD+ <=> Glycerone phosphate + NADH + H+ (R00842, EC 1.1.1.94). Catalysed by glycerol-3-phosphate dehydrogenase (NAD(P)+): K710_1988.
* sn-Glycerol 3-phosphate <=> Glycerone phosphate. sn-Glycerol 3-phosphate + NADP+ <=> Glycerone phosphate + NADPH + H+ (R00844, EC 1.1.1.94). Catalysed by glycerol-3-phosphate dehydrogenase (NAD(P)+): K710_1988.
* sn-Glycerol 3-phosphate <=> Glycerone phosphate. sn-Glycerol 3-phosphate + Oxygen <=> Glycerone phosphate + Hydrogen peroxide (R00846, EC 1.1.3.21). Catalysed by alpha-glycerophosphate oxidase: K710_1696.
* sn-Glycerol 3-phosphate <=> Glycerol. ATP + Glycerol <=> ADP + sn-Glycerol 3-phosphate (R00847, EC 2.7.1.30). Catalysed by glycerol kinase: K710_1697.
* sn-Glycerol 3-phosphate <=> 1-Acyl-sn-glycerol 3-phosphate. Acyl phosphate + sn-Glycerol 3-phosphate <=> 1-Acyl-sn-glycerol 3-phosphate + Orthophosphate (R12241, EC 2.3.1.275). Catalysed by acyl phosphate:glycerol-3-phosphate acyltransferase: K710_0860.
* 1,2-Diacyl-sn-glycerol <=> Phosphatidate. ATP + 1,2-Diacyl-sn-glycerol <=> ADP + Phosphatidate (R02240, EC 2.7.1.107). Catalysed by diacylglycerol kinase (ATP): K710_1275.
* Diglucosyldiacylglycerol <=> Glycerophosphoglycoglycerolipid. Phosphatidylglycerol + Diglucosyldiacylglycerol <=> 1,2-Diacyl-sn-glycerol + Glycerophosphoglycoglycerolipid (R05081, EC 2.7.8.20). Catalysed by lipoteichoic acid synthase: K710_1218, K710_1817.
* 1,2-Diacyl-sn-glycerol <=> 1,2-Diacyl-3-alpha-D-glucosyl-sn-glycerol. UDP-glucose + 1,2-Diacyl-sn-glycerol <=> UDP + 1,2-Diacyl-3-alpha-D-glucosyl-sn-glycerol (R10850, EC 2.4.1.337). Catalysed by 1,2-diacylglycerol 3-alpha-glucosyltransferase: K710_1447.
* 1,2-Diacyl-3-alpha-D-glucosyl-sn-glycerol <=> alpha-Kojibiosyldiacylglycerol. UDP-glucose + 1,2-Diacyl-3-alpha-D-glucosyl-sn-glycerol <=> UDP + alpha-Kojibiosyldiacylglycerol (R05164, EC 2.4.1.208). Catalysed by 1,2-diacylglycerol-3-alpha-glucose alpha-1,2-glucosyltransferase: K710_1448.
* alpha-Kojibiosyldiacylglycerol <=> Glycerophosphoglycoglycerolipid. Phosphatidylglycerol + alpha-Kojibiosyldiacylglycerol <=> 1,2-Diacyl-sn-glycerol + Glycerophosphoglycoglycerolipid (R10849, EC 2.7.8.20). Catalysed by lipoteichoic acid synthase: K710_1218, K710_1817.
* N-Acetyl-D-glucosamine 6-phosphate <=> D-Glucosamine 6-phosphate. N-Acetyl-D-glucosamine 6-phosphate + H2O <=> D-Glucosamine 6-phosphate + Acetate (R02059, EC 3.5.1.25). Catalysed by N-acetylglucosamine-6-phosphate deacetylase: K710_1704.
* N-Acetyl-D-glucosamine 6-phosphate <=> N-Acetyl-D-mannosamine 6-phosphate (R02087, EC 5.1.3.9). Catalysed by N-acylglucosamine-6-phosphate 2-epimerase: K710_1940, K710_1946.
* Lactosylceramide <=> Globotriaosylceramide. H2O + Globotriaosylceramide <=> D-Galactose + Lactosylceramide (R05961, EC 3.2.1.22). Catalysed by alpha-galactosidase: K710_0490.
* Globotriaosylceramide <=> Globoside. H2O + Globoside <=> N-Acetyl-D-galactosamine + Globotriaosylceramide (R05963, EC 3.2.1.52). Catalysed by hexosaminidase: K710_0328.
* GM3 <=> GM2. GM2 + H2O <=> GM3 + N-Acetyl-D-galactosamine (R06004, EC 3.2.1.52). Catalysed by hexosaminidase: K710_0328.
* CDP-diacylglycerol <=> Phosphatidylglycerophosphate. CDP-diacylglycerol + sn-Glycerol 3-phosphate <=> CMP + Phosphatidylglycerophosphate (R01801, EC 2.7.8.5). Catalysed by CDP-diacylglycerol---glycerol-3-phosphate 3-phosphatidyltransferase: K710_2196.
* Phosphatidylglycerophosphate <=> Phosphatidylglycerol. Phosphatidylglycerophosphate + H2O <=> Phosphatidylglycerol + Orthophosphate (R02029, EC 3.1.3.27). Catalysed by phosphatidylglycerophosphatase: K710_1631.
* Cardiolipin <=> Phosphatidylglycerol. 2 Phosphatidylglycerol <=> Cardiolipin + Glycerol (R07390, EC 2.7.8.-). Catalysed by cardiolipin synthase A/B: K710_1002.
* D-Glucose 6-phosphate <=> D-Glucose. ATP + D-Glucose <=> ADP + D-Glucose 6-phosphate (R00299, EC 2.7.1.2). Catalysed by glucokinase: K710_0560.
* D-Glucose 6-phosphate <=> D-Fructose 6-phosphate (R00771, EC 5.3.1.9). Catalysed by glucose-6-phosphate isomerase: K710_1998.
* Lactosylceramide <=> Glucosylceramide. Lactosylceramide + H2O <=> Glucosylceramide + D-Galactose (R03355, EC 3.2.1.23). Catalysed by beta-galactosidase: K710_1708.
* Lactosylceramide sulfate <=> Gangliotriaosylceramide-II3 sulfate. Gangliotriaosylceramide-II3 sulfate + H2O <=> Lactosylceramide sulfate + N-Acetyl-D-galactosamine (R12963, EC 3.2.1.52). Catalysed by hexosaminidase: K710_0328.
* Cys-Gly <=> Glycine + L-Cysteine. Cys-Gly + H2O <=> L-Cysteine + Glycine (R00899, EC 3.4.11.2). Catalysed by aminopeptidase N: K710_0982.
* R-S-Cysteinylglycine <=> S-Substituted L-cysteine. R-S-Cysteinylglycine + H2O <=> S-Substituted L-cysteine + Glycine (R04951, EC 3.4.11.2). Catalysed by aminopeptidase N: K710_0982.
* Glutathione disulfide <=> Glutathione. 2 Glutathione + NADP+ <=> Glutathione disulfide + NADPH + H+ (R00115, EC 1.8.1.7). Catalysed by glutathione reductase (NADPH): K710_1212.
* Glutathione disulfide <=> Glutathione. Hydrogen peroxide + 2 Glutathione <=> Glutathione disulfide + 2 H2O (R00274, EC 1.11.1.9). Catalysed by glutathione peroxidase: K710_1060.
* 4-Hydroxy-2-oxoglutarate <=> Glyoxylate. 4-Hydroxy-2-oxoglutarate <=> Pyruvate + Glyoxylate (R00470, EC 4.1.3.42). Catalysed by 2-dehydro-3-deoxyphosphogluconate aldolase / (4S)-4-hydroxy-2-oxoglutarate aldolase: K710_0206, K710_0670.
* L-Asparagine <=> L-Aspartate. ATP + L-Aspartate + Ammonia <=> AMP + Diphosphate + L-Asparagine (R00483, EC 6.3.1.1). Catalysed by aspartate--ammonia ligase: K710_0542.
* L-Asparagine <=> L-Aspartate. L-Asparagine + H2O <=> L-Aspartate + Ammonia (R00485, EC 3.5.1.1). Catalysed by L-asparaginase: K710_1784.
* ITP <=> IMP. ITP + H2O <=> IMP + Diphosphate (R00720, EC 3.6.1.66). Catalysed by XTP/dITP diphosphohydrolase: K710_1580.
* ITP <=> IDP. ATP + IDP <=> ADP + ITP (R00722, EC 2.7.4.6). Catalysed by nucleoside-diphosphate kinase: K710_0806.
* Ethanol <=> Acetaldehyde. Ethanol + NAD+ <=> Acetaldehyde + NADH + H+ (R00754, EC 1.1.1.1). Catalysed by acetaldehyde dehydrogenase / alcohol dehydrogenase: K710_0073, K710_0228; alcohol dehydrogenase, propanol-preferring: K710_0123.
* D-Ribose <=> D-Ribose 5-phosphate. ATP + D-Ribose <=> ADP + D-Ribose 5-phosphate (R01051, EC 2.7.1.15). Catalysed by ribokinase: K710_0547.
* ADP-ribose <=> D-Ribose 5-phosphate. ADP-ribose + H2O <=> AMP + D-Ribose 5-phosphate (R01054, EC 3.6.1.13, 3.6.1.-). Catalysed by ADP-ribose diphosphatase: K710_1503.
* Butanal <=> Butanoyl-CoA. Butanal + CoA + NAD+ <=> Butanoyl-CoA + NADH + H+ (R01172, EC 1.2.1.10). Catalysed by acetaldehyde dehydrogenase (acetylating): K710_0240; acetaldehyde dehydrogenase / alcohol dehydrogenase: K710_0073, K710_0228.
* L-Asparagine <=> 2-Oxosuccinamate. L-Asparagine + 2-Oxo acid <=> 2-Oxosuccinamate + L-Amino acid (R01346, EC 2.6.1.14). Catalysed by asparagine---oxo-acid transaminase: K710_1324.
* 2-Oxosuccinamate <=> Oxaloacetate. 2-Oxosuccinamate + H2O <=> Oxaloacetate + Ammonia (R00348, EC 3.5.1.3). Catalysed by omega-amidase: K710_0640.
* Deoxycytidine <=> dCMP. dCMP + H2O <=> Deoxycytidine + Orthophosphate (R01664, EC 3.1.3.-). Catalysed by pyrimidine 5'-nucleotidase: K710_0818.
* Pyridoxal <=> Pyridoxamine. Pyridoxamine + H2O + Oxygen <=> Pyridoxal + Ammonia + Hydrogen peroxide (R01710, EC 1.4.3.5). Catalysed by pyridoxamine 5'-phosphate oxidase: K710_0121.
* Pyridoxal <=> Pyridoxine. Pyridoxine + Oxygen <=> Pyridoxal + Hydrogen peroxide (R01711, EC 1.4.3.5). Catalysed by pyridoxamine 5'-phosphate oxidase: K710_0121.
* (R)-S-Lactoylglutathione <=> (R)-Lactate. (R)-S-Lactoylglutathione + H2O <=> Glutathione + (R)-Lactate (R01736, EC 3.1.2.6). Catalysed by hydroxyacylglutathione hydrolase: K710_1326.
* D-Mannitol 1-phosphate <=> D-Fructose 6-phosphate. D-Mannitol 1-phosphate + NAD+ <=> D-Fructose 6-phosphate + NADH + H+ (R00758, EC 1.1.1.17). Catalysed by mannitol-1-phosphate 5-dehydrogenase: K710_0945.
* Nicotinamide-beta-riboside <=> Nicotinamide. Nicotinamide-beta-riboside + Orthophosphate <=> Nicotinamide + alpha-D-Ribose 1-phosphate (R02294, EC 2.4.2.1). Catalysed by purine-nucleoside phosphorylase: K710_0828; purine-nucleoside phosphorylase: K710_0829.
* Nicotinamide D-ribonucleotide <=> NAD+. NAD+ + H2O <=> AMP + Nicotinamide D-ribonucleotide (R00103, EC 3.6.1.22). Catalysed by NAD+ diphosphatase: K710_2174.
* Nicotinamide D-ribonucleotide <=> NAD+. ATP + Nicotinamide D-ribonucleotide <=> Diphosphate + NAD+ (R00137, EC 2.7.7.18). Catalysed by nicotinate-nucleotide adenylyltransferase: K710_1628.
* Deoxycytidine <=> Deoxyuridine. Deoxycytidine + H2O <=> Deoxyuridine + Ammonia (R02485, EC 3.5.4.5). Catalysed by cytidine deaminase: K710_0990.
* Deoxyuridine <=> dUMP. ATP + Deoxyuridine <=> ADP + dUMP (R02099, EC 2.7.1.21). Catalysed by thymidine kinase: K710_1078.
* Deoxyuridine <=> dUMP. dUMP + H2O <=> Deoxyuridine + Orthophosphate (R02102, EC 3.1.3.-). Catalysed by pyrimidine 5'-nucleotidase: K710_0818.
* Deoxyuridine <=> Uracil. Deoxyuridine + Orthophosphate <=> Uracil + 2-Deoxy-D-ribose 1-phosphate (R02484, EC 2.4.2.2, 2.4.2.1). Catalysed by pyrimidine-nucleoside phosphorylase: K710_0988; purine-nucleoside phosphorylase: K710_0828; purine-nucleoside phosphorylase: K710_0829.
* (R)-S-Lactoylglutathione <=> Methylglyoxal. (R)-S-Lactoylglutathione <=> Glutathione + Methylglyoxal (R02530, EC 4.4.1.5). Catalysed by lactoylglutathione lyase: K710_1398, K710_1453, K710_1525.
* Mannitol <=> D-Mannitol 1-phosphate. Protein N(pi)-phospho-L-histidine + Mannitol <=> Protein histidine + D-Mannitol 1-phosphate (R02704, EC 2.7.1.197). Catalysed by mannitol PTS system EIIA component: K710_0944; mannitol PTS system EIICBA or EIICB component: K710_0942.
* beta-D-Fructose 6-phosphate <=> alpha-D-Glucose 6-phosphate. alpha-D-Glucose 6-phosphate <=> beta-D-Fructose 6-phosphate (R02740, EC 5.3.1.9). Catalysed by glucose-6-phosphate isomerase: K710_1998.
* 2-Deoxy-D-ribose 1-phosphate <=> 2-Deoxy-D-ribose 5-phosphate (R02749, EC 5.4.2.7). Catalysed by phosphopentomutase: K710_0826.
* 2-Deoxy-D-ribose 5-phosphate <=> D-Glyceraldehyde 3-phosphate. 2-Deoxy-D-ribose 5-phosphate <=> D-Glyceraldehyde 3-phosphate + Acetaldehyde (R01066, EC 4.1.2.4). Catalysed by deoxyribose-phosphate aldolase: K710_0989.
* 2-Deoxy-D-ribose 5-phosphate <=> Deoxyribose. 2-Deoxy-D-ribose 5-phosphate + ADP <=> Deoxyribose + ATP (R02750, EC 2.7.1.15). Catalysed by ribokinase: K710_0547.
* 3-Oxoacyl-[acyl-carrier protein] <=> (3R)-3-Hydroxyacyl-[acyl-carrier protein]. (3R)-3-Hydroxyacyl-[acyl-carrier protein] + NADP+ <=> 3-Oxoacyl-[acyl-carrier protein] + NADPH + H+ (R02767, EC 1.1.1.100). Catalysed by 3-oxoacyl-[acyl-carrier protein] reductase: K710_1506, K710_1749.
* (3R)-3-Hydroxyacyl-[acyl-carrier protein] <=> trans-2,3-Dehydroacyl-[acyl-carrier protein]. (3R)-3-Hydroxyacyl-[acyl-carrier protein] <=> trans-2,3-Dehydroacyl-[acyl-carrier protein] + H2O (R10208, EC 4.2.1.59). Catalysed by 3-hydroxyacyl-[acyl-carrier-protein] dehydratase: K710_1746.
* UDP-N-acetylmuramoyl-L-alanine <=> UDP-N-acetylmuramoyl-L-alanyl-D-glutamate. ATP + UDP-N-acetylmuramoyl-L-alanine + D-Glutamate <=> ADP + Orthophosphate + UDP-N-acetylmuramoyl-L-alanyl-D-glutamate (R02783, EC 6.3.2.9). Catalysed by UDP-N-acetylmuramoylalanine--D-glutamate ligase: K710_0565.
* UDP-N-acetylmuramoyl-L-alanyl-D-glutamate <=> UDP-N-acetylmuramoyl-L-alanyl-gamma-D-glutamyl-L-lysine. ATP + UDP-N-acetylmuramoyl-L-alanyl-D-glutamate + L-Lysine <=> ADP + Orthophosphate + UDP-N-acetylmuramoyl-L-alanyl-gamma-D-glutamyl-L-lysine (R02786, EC 6.3.2.7). Catalysed by UDP-N-acetylmuramoyl-L-alanyl-D-glutamate-L-lysine ligase: K710_1552.
* UDP-N-acetylmuramoyl-L-alanyl-gamma-D-glutamyl-L-lysine <=> UDPMurNAc(oyl-L-Ala-D-gamma-Glu-L-Lys-D-Ala-D-Ala). ATP + UDP-N-acetylmuramoyl-L-alanyl-gamma-D-glutamyl-L-lysine + D-Alanyl-D-alanine <=> ADP + Orthophosphate + UDPMurNAc(oyl-L-Ala-D-gamma-Glu-L-Lys-D-Ala-D-Ala) (R04573, EC 6.3.2.10). Catalysed by UDP-N-acetylmuramoyl-tripeptide--D-alanyl-D-alanine ligase: K710_0606.
* UDPMurNAc(oyl-L-Ala-D-gamma-Glu-L-Lys-D-Ala-D-Ala) <=> MurAc(oyl-L-Ala-D-gamma-Glu-L-Lys-D-Ala-D-Ala)-diphospho-undecaprenol. UDPMurNAc(oyl-L-Ala-D-gamma-Glu-L-Lys-D-Ala-D-Ala) + di-trans,poly-cis-Undecaprenyl phosphate <=> UMP + MurAc(oyl-L-Ala-D-gamma-Glu-L-Lys-D-Ala-D-Ala)-diphospho-undecaprenol (R05629, EC 2.7.8.13). Catalysed by phospho-N-acetylmuramoyl-pentapeptide-transferase: K710_1682.
* MurAc(oyl-L-Ala-D-gamma-Glu-L-Lys-D-Ala-D-Ala)-diphospho-undecaprenol <=> Undecaprenyl-diphospho-N-acetylmuramoyl-(N-acetylglucosamine)-L-alanyl-gamma-D-glutamyl-L-lysyl-D-alanyl-D-alanine. MurAc(oyl-L-Ala-D-gamma-Glu-L-Lys-D-Ala-D-Ala)-diphospho-undecaprenol + UDP-N-acetyl-alpha-D-glucosamine <=> Undecaprenyl-diphospho-N-acetylmuramoyl-(N-acetylglucosamine)-L-alanyl-gamma-D-glutamyl-L-lysyl-D-alanyl-D-alanine + UDP (R05662, EC 2.4.1.227). Catalysed by UDP-N-acetylglucosamine--N-acetylmuramyl-(pentapeptide) pyrophosphoryl-undecaprenol N-acetylglucosamine transferase: K710_0566.
* Undecaprenyl-diphospho-N-acetylmuramoyl-(N-acetylglucosamine)-L-alanyl-gamma-D-glutamyl-L-lysyl-D-alanyl-D-alanine <=> Undecaprenyl-diphospho-N-acetylmuramoyl-(N-acetylglucosamine)-L-alanyl-D-isoglutaminyl-L-lysyl-D-alanyl-D-alanine. ATP + Undecaprenyl-diphospho-N-acetylmuramoyl-(N-acetylglucosamine)-L-alanyl-gamma-D-glutamyl-L-lysyl-D-alanyl-D-alanine + Ammonia <=> ADP + Orthophosphate + Undecaprenyl-diphospho-N-acetylmuramoyl-(N-acetylglucosamine)-L-alanyl-D-isoglutaminyl-L-lysyl-D-alanyl-D-alanine (R05030, EC 6.3.5.13). Catalysed by lipid II isoglutaminyl synthase (glutamine-hydrolysing): K710_0788; lipid II isoglutaminyl synthase (glutamine-hydrolysing): K710_0789.
* Undecaprenyl-diphospho-N-acetylmuramoyl-(N-acetylglucosamine)-L-alanyl-gamma-D-glutamyl-L-lysyl-D-alanyl-D-alanine <=> Undecaprenyl-diphospho-N-acetylmuramoyl-(N-acetylglucosamine)-L-alanyl-gamma-D-glutamyl-L-lysyl-(L-alanyl)-D-alanyl-D-alanine. L-Alanyl-tRNA + Undecaprenyl-diphospho-N-acetylmuramoyl-(N-acetylglucosamine)-L-alanyl-gamma-D-glutamyl-L-lysyl-D-alanyl-D-alanine <=> tRNA(Ala) + Undecaprenyl-diphospho-N-acetylmuramoyl-(N-acetylglucosamine)-L-alanyl-gamma-D-glutamyl-L-lysyl-(L-alanyl)-D-alanyl-D-alanine (R08779, EC 2.3.2.10). Catalysed by serine/alanine adding enzyme: K710_0130, K710_1338.
* Undecaprenyl-diphospho-N-acetylmuramoyl-(N-acetylglucosamine)-L-alanyl-gamma-D-glutamyl-L-lysyl-(L-alanyl)-D-alanyl-D-alanine <=> Undecaprenyl-diphospho-N-acetylmuramoyl-(N-acetylglucosamine)-L-alanyl-gamma-D-glutamyl-L-lysyl-(L-alanyl-L-alanyl)-D-alanyl-D-alanine. L-Alanyl-tRNA + Undecaprenyl-diphospho-N-acetylmuramoyl-(N-acetylglucosamine)-L-alanyl-gamma-D-glutamyl-L-lysyl-(L-alanyl)-D-alanyl-D-alanine <=> tRNA(Ala) + Undecaprenyl-diphospho-N-acetylmuramoyl-(N-acetylglucosamine)-L-alanyl-gamma-D-glutamyl-L-lysyl-(L-alanyl-L-alanyl)-D-alanyl-D-alanine (R08780, EC 2.3.2.-). Catalysed by alanine adding enzyme: K710_1339.
* XTP <=> Xanthosine 5'-phosphate. XTP + H2O <=> Xanthosine 5'-phosphate + Diphosphate (R02720, EC 3.6.1.66). Catalysed by XTP/dITP diphosphohydrolase: K710_1580.
* Pantetheine <=> Pantetheine 4'-phosphate. ATP + Pantetheine <=> ADP + Pantetheine 4'-phosphate (R02971, EC 2.7.1.33). Catalysed by type I pantothenate kinase: K710_0986.
* 3-Mercaptolactate <=> Mercaptopyruvate. 3-Mercaptolactate + NAD+ <=> Mercaptopyruvate + NADH + H+ (R03104, EC 1.1.1.27). Catalysed by L-lactate dehydrogenase: K710_1069, K710_1213.
* UDP-N-acetylmuramoyl-L-alanine <=> UDP-N-acetylmuramate. ATP + UDP-N-acetylmuramate + L-Alanine <=> ADP + Orthophosphate + UDP-N-acetylmuramoyl-L-alanine (R03193, EC 6.3.2.8). Catalysed by UDP-N-acetylmuramate--alanine ligase: K710_1593.
* 2',3'-Cyclic AMP <=> 3'-AMP. 2',3'-Cyclic AMP + H2O <=> 3'-AMP (R03537, EC 3.1.4.16). Catalysed by 2',3'-cyclic-nucleotide 2'-phosphodiesterase / 3'-nucleotidase: K710_0283.
* 3'-AMP <=> Adenosine. 3'-AMP + H2O <=> Adenosine + Orthophosphate (R01562, EC 3.1.3.6). Catalysed by 2',3'-cyclic-nucleotide 2'-phosphodiesterase / 3'-nucleotidase: K710_0283.
* 2',3'-Cyclic UMP <=> 3'-UMP. 2',3'-Cyclic UMP + H2O <=> 3'-UMP (R03538, EC 3.1.4.16). Catalysed by 2',3'-cyclic-nucleotide 2'-phosphodiesterase / 3'-nucleotidase: K710_0283.
* 3'-UMP <=> Uridine. 3'-UMP + H2O <=> Uridine + Orthophosphate (R01877, EC 3.1.3.6). Catalysed by 2',3'-cyclic-nucleotide 2'-phosphodiesterase / 3'-nucleotidase: K710_0283.
* Carbamate <=> Carbamoyl phosphate. ATP + Carbamate <=> ADP + Carbamoyl phosphate (R01395, EC 2.7.2.2). Catalysed by carbamate kinase: K710_0540, K710_1922.
* L-Selenocysteine <=> L-Alanine + Hydrogen selenide. L-Selenocysteine + Reduced acceptor <=> Hydrogen selenide + L-Alanine + Acceptor (R03599, EC 4.4.1.16). Catalysed by cysteine desulfurase / selenocysteine lyase: K710_0426.
* Glutaminyl-tRNA <=> L-Glutamyl-tRNA(Gln). Glutaminyl-tRNA + L-Glutamate + Orthophosphate + ADP <=> L-Glutamyl-tRNA(Gln) + L-Glutamine + ATP + H2O (R03905, EC 6.3.5.7). Catalysed by aspartyl-tRNA(Asn)/glutamyl-tRNA(Gln) amidotransferase subunit A: K710_1769; aspartyl-tRNA(Asn)/glutamyl-tRNA(Gln) amidotransferase subunit B: K710_1768; aspartyl-tRNA(Asn)/glutamyl-tRNA(Gln) amidotransferase subunit C: K710_1770.
* L-Glutamyl-tRNA(Gln) <=> L-Glutamate. ATP + L-Glutamate + tRNA(Gln) <=> AMP + Diphosphate + L-Glutamyl-tRNA(Gln) (R03651, EC 6.1.1.24). Catalysed by nondiscriminating glutamyl-tRNA synthetase: K710_1968.
* 2',3'-Cyclic CMP <=> 3'-CMP. 2',3'-Cyclic CMP + H2O <=> 3'-CMP (R03929, EC 3.1.4.16). Catalysed by 2',3'-cyclic-nucleotide 2'-phosphodiesterase / 3'-nucleotidase: K710_0283.
* 3'-CMP <=> Cytidine. 3'-CMP + H2O <=> Cytidine + Orthophosphate (R02370, EC 3.1.3.6). Catalysed by 2',3'-cyclic-nucleotide 2'-phosphodiesterase / 3'-nucleotidase: K710_0283.
* Globoside <=> alpha-D-Galactosyl-(1->4)-beta-D-galactosyl-(1->4)-beta-D-glucosyl-(1<->1)-ceramide. alpha-D-Galactosyl-(1->4)-beta-D-galactosyl-(1->4)-beta-D-glucosyl-(1<->1)-ceramide + N-Acetyl-D-galactosamine <=> Globoside + H2O (R04184, EC 3.2.1.52). Catalysed by hexosaminidase: K710_0328.
* alpha-D-Galactosyl-(1->4)-beta-D-galactosyl-(1->4)-beta-D-glucosyl-(1<->1)-ceramide <=> Lactosylceramide. alpha-D-Galactosyl-(1->4)-beta-D-galactosyl-(1->4)-beta-D-glucosyl-(1<->1)-ceramide + H2O <=> D-Galactose + Lactosylceramide (R03618, EC 3.2.1.22). Catalysed by alpha-galactosidase: K710_0490.
* N-Acetyl-D-galactosaminyl-(N-acetylneuraminyl)-D-galactosyl-D-glucosylceramide <=> GM3. N-Acetyl-D-galactosaminyl-(N-acetylneuraminyl)-D-galactosyl-D-glucosylceramide + H2O <=> GM3 + N-Acetyl-D-galactosamine (R04586, EC 3.2.1.52). Catalysed by hexosaminidase: K710_0328.
* GM3 <=> Lactosylceramide. Lactosylceramide + N-Acetylneuraminate <=> GM3 + H2O (R03491, EC 3.2.1.18). Catalysed by sialidase-1: K710_1941.
* L-Selenocystathionine <=> Selenohomocysteine. L-Selenocystathionine + H2O <=> Selenohomocysteine + Ammonia + Pyruvate (R04941, EC 4.4.1.13). Catalysed by cysteine-S-conjugate beta-lyase: K710_2044.
* L-Selenomethionine <=> Selenomethionyl-tRNA(Met). ATP + L-Selenomethionine + tRNA(Met) <=> AMP + Diphosphate + Selenomethionyl-tRNA(Met) (R04773, EC 6.1.1.10). Catalysed by methionyl-tRNA synthetase: K710_1514.
* GA2 <=> Lactosylceramide. GA2 + H2O <=> Lactosylceramide + N-Acetyl-D-galactosamine (R03492, EC 3.2.1.52). Catalysed by hexosaminidase: K710_0328.
* 2',3'-Cyclic GMP <=> Guanosine 3'-phosphate. 2',3'-Cyclic GMP + H2O <=> Guanosine 3'-phosphate (R05135, EC 3.1.4.16). Catalysed by 2',3'-cyclic-nucleotide 2'-phosphodiesterase / 3'-nucleotidase: K710_0283.
* Guanosine 3'-phosphate <=> Guanosine. Guanosine 3'-phosphate + H2O <=> Guanosine + Orthophosphate (R02148, EC 3.1.3.6). Catalysed by 2',3'-cyclic-nucleotide 2'-phosphodiesterase / 3'-nucleotidase: K710_0283.
* trans-3-Chloroallyl aldehyde <=> trans-3-Chloro-2-propene-1-ol. trans-3-Chloro-2-propene-1-ol + NAD+ <=> trans-3-Chloroallyl aldehyde + NADH + H+ (R05233, EC 1.1.1.1). Catalysed by acetaldehyde dehydrogenase / alcohol dehydrogenase: K710_0073, K710_0228; alcohol dehydrogenase, propanol-preferring: K710_0123.
* cis-3-Chloroallyl aldehyde <=> cis-3-Chloro-2-propene-1-ol. cis-3-Chloro-2-propene-1-ol + NAD+ <=> cis-3-Chloroallyl aldehyde + NADH + H+ (R05234, EC 1.1.1.1). Catalysed by acetaldehyde dehydrogenase / alcohol dehydrogenase: K710_0073, K710_0228; alcohol dehydrogenase, propanol-preferring: K710_0123.
* (R)-Lipoate <=> Lipoyl-AMP. ATP + (R)-Lipoate <=> Diphosphate + Lipoyl-AMP (R07770, EC 6.3.1.20). Catalysed by lipoate---protein ligase: K710_0787.
* N-Acetyl-D-galactosamine <=> N-Acetyl-D-galactosamine 6-phosphate. N-Acetyl-D-galactosamine + Protein N(pi)-phospho-L-histidine <=> N-Acetyl-D-galactosamine 6-phosphate + Protein histidine (R08366, EC 2.7.1.-). Catalysed by N-acetylgalactosamine PTS system EIIA component: K710_0210; N-acetylgalactosamine PTS system EIIB component: K710_0212; N-acetylgalactosamine PTS system EIIC component: K710_0213; N-acetylgalactosamine PTS system EIID component: K710_0214.
* D-Galactosamine <=> D-Galactosamine 6-phosphate. D-Galactosamine + Protein N(pi)-phospho-L-histidine <=> D-Galactosamine 6-phosphate + Protein histidine (R08367, EC 2.7.1.-). Catalysed by N-acetylgalactosamine PTS system EIIA component: K710_0210.
* scyllo-Inositol <=> 2,4,6/3,5-Pentahydroxycyclohexanone. scyllo-Inositol + NADP+ <=> 2,4,6/3,5-Pentahydroxycyclohexanone + NADPH + H+ (R09954, EC 1.1.1.-). Catalysed by scyllo-inositol 2-dehydrogenase (NADP+): K710_1505.
* Maltose 6'-phosphate <=> Maltose. Maltose 6'-phosphate + H2O <=> Maltose + Orthophosphate (R10486, EC 3.1.3.90). Catalysed by maltose 6'-phosphate phosphatase: K710_0280.
* L-Allothreonine <=> L-2-Amino-3-oxobutanoic acid. L-Allothreonine + NADP+ <=> L-2-Amino-3-oxobutanoic acid + NADPH + H+ (R10851, EC 1.1.1.381). Catalysed by 3-hydroxy acid dehydrogenase / malonic semialdehyde reductase: K710_1094.
* (S)-2-Aminobutanoate <=> 2-Oxobutanoate. (S)-2-Aminobutanoate + 2-Oxoglutarate <=> 2-Oxobutanoate + L-Glutamate (R10991, EC 2.6.1.42). Catalysed by branched-chain amino acid aminotransferase: K710_0864.
* (R)-Lipoate <=> Enzyme N6-(lipoyl)lysine. ATP + (R)-Lipoate + [Lipoyl-carrier protein]-L-lysine <=> Protein N6-(lipoyl)lysine + AMP + Diphosphate (R11143, EC 6.3.1.20). Catalysed by lipoate---protein ligase: K710_0787.
* Acyl-[acyl-carrier protein] <=> Acyl phosphate. Acyl-[acyl-carrier protein] + Orthophosphate <=> Acyl phosphate + Acyl-carrier protein (R12240, EC 2.3.1.274). Catalysed by phosphate acyltransferase: K710_0052.
* (R)-Lipoate <=> Lipoylprotein. ATP + (R)-Lipoate + Glycine cleavage system H <=> Lipoylprotein + AMP + Diphosphate (R12433, EC 6.3.1.20). Catalysed by lipoate---protein ligase: K710_0787.
* Dihydrolipoate <=> Dihydrolipoyl-AMP. ATP + Dihydrolipoate <=> Dihydrolipoyl-AMP + Diphosphate (R12434). Catalysed by lipoate---protein ligase: K710_0787.
* Acyl-[acyl-carrier protein] + Malonyl-[acyl-carrier protein] <=> 3-Oxoacyl-[acyl-carrier protein] + CO2 + Acyl-carrier protein (R02768, EC 2.3.1.179). Catalysed by 3-oxoacyl-[acyl-carrier-protein] synthase II: K710_1748.

Other genes on the map
* K710_0603: penicillin-binding protein, transpeptidase domain protein [K00687]
* K710_1268: ATP synthase F0, A subunit [K02108]
* K710_1267: ATP synthase F0F1 subunit B [K02109]
* K710_1269: ATP synthase F0F1 subunit C [K02110]
* K710_1265: ATP synthase F1, alpha subunit [K02111; EC 7.1.2.2, 7.2.2.1]
* K710_1263: ATP synthase F1, beta subunit [K02112; EC 7.1.2.2, 7.2.2.1]
* K710_1266: F0F1 ATP synthase subunit delta [K02113]
* K710_1262: ATP synthase F1, epsilon subunit [K02114]
* K710_1264: ATP synthase F0F1 subunit gamma [K02115]
* K710_0626: glucosamine-6-phosphate deaminase [K02564; EC 3.5.99.6]
* K710_0146: penicillin-binding protein 1F family protein [K03693]
* K710_0135: pyridine nucleotide-disulfide oxidoreductase [K03885; EC 1.6.5.9]
* K710_1668: penicillin-binding protein 1A [K05366; EC 2.4.99.28, 3.4.16.4]
* K710_0432: D-alanyl-D-alanine carboxypeptidase precursor DacA.2 [K07258; EC 3.4.16.4]
* K710_0433: D-alanyl-D-alanine carboxypeptidase [K07258; EC 3.4.16.4]
* K710_1742: carboxypeptidase [K07260; EC 3.4.17.14]
* K710_1761: serine-type D-Ala-D-Ala carboxypeptidase [K07260; EC 3.4.17.14]
* K710_0641: LL-diaminopimelate aminotransferase [K08969; EC 2.6.1.117]
* K710_2052: penicillin-binding protein 2a [K12555; EC 2.4.99.28, 3.4.16.4]
* K710_1683: penicillin binding protein 2x [K12556]

Name of this pathway: Metabolic pathways - Streptococcus iniae SF1
KEGG pathway sik01100

Modules complete in this genome
* Serine biosynthesis, glycerate-3P => serine (M00020)
* Cysteine biosynthesis, serine => cysteine (M00021)
* C10-C20 isoprenoid biosynthesis, bacteria (M00364)
* Adenine ribonucleotide biosynthesis, IMP => ADP,ATP (M00049)
* Guanine ribonucleotide biosynthesis, IMP => GDP,GTP (M00050)
* Pyrimidine ribonucleotide biosynthesis, UMP => UDP/UTP,CDP/CTP (M00052)
* Deoxyribonucleotide biosynthesis, ADP/GDP/CDP/UDP => dATP/dGTP/dCTP/dUTP (M00053)
* beta-Oxidation, acyl-CoA synthesis (M00086)
* C1-unit interconversion, prokaryotes (M00140)
* Histidine degradation, histidine => N-formiminoglutamate => glutamate (M00045)
* Glycolysis, core module involving three-carbon compounds (M00002)
* Gluconeogenesis, oxaloacetate => fructose-6P (M00003)
* PRPP biosynthesis, ribose-5P => PRPP (M00005)
* Glycolysis (Embden-Meyerhof pathway), glucose => pyruvate (M00001)
* Pentose phosphate pathway, non-oxidative phase, fructose-6P => ribose-5P (M00007)
* Proline biosynthesis, glutamate => proline (M00015)
* Threonine biosynthesis, aspartate => homoserine => threonine (M00018)
* Coenzyme A biosynthesis, pantothenate => CoA (M00120)
* UDP-Glc biosynthesis, Glc => UDP-Glc (M00549)
* Ascorbate degradation, ascorbate => D-xylulose-5P (M00550)
* UDP-Gal biosynthesis, Gal => UDP-Gal (M00554)
* F-type ATPase, prokaryotes and chloroplasts (M00157)
* Phosphate acetyltransferase-acetate kinase pathway, acetyl-CoA => acetate (M00579)
* Fatty acid biosynthesis, initiation (M00082)
* Fatty acid biosynthesis, elongation (M00083)
* Pyruvate oxidation, pyruvate => acetyl-CoA (M00307)
* Arginine biosynthesis, ornithine => arginine (M00844)
* Glycogen degradation, glycogen => glucose-6P (M00855)
* dTDP-L-Rha biosynthesis, Glc-1P => dTDP-L-Rha (M00793)
* Glycogen biosynthesis, glucose-1P => glycogen/starch (M00854)
* Pyrimidine deoxyribonucleotide biosynthesis, UDP => dTTP (M00938)
* UDP-GlcNAc biosynthesis, prokaryotes, Fru-6P => UDP-GlcNAc (M00909)
* UDP-MurNAc biosynthesis, Fru-6P => UDP-MurNAc (M00995)
